# Metabolic pathways - Struthio camelus australis (South African ostrich) (part 5 of 12)
KEGG pathway scam01100
Organism: Struthio camelus australis (South African ostrich) (Eukaryotes > Animals > Birds > Palaeognathae)
Derived from the reference map by orthology, which does not show that the pathway is active here.

Methionine salvage pathway (module M00034, partly present)
10) 1,2-Dihydroxy-5-(methylthio)pent-1-en-3-one <=> 4-Methylthio-2-oxobutanoic acid. 1,2-Dihydroxy-5-(methylthio)pent-1-en-3-one + Oxygen <=> 4-Methylthio-2-oxobutanoic acid + Formate (R07364, EC 1.13.11.54). Catalysed by 1,2-dihydroxy-3-keto-5-methylthiopentene dioxygenase: ADI1 (104139347).
11) 4-Methylthio-2-oxobutanoic acid <=> L-Methionine. 4-Methylthio-2-oxobutanoic acid + L-Glutamate <=> L-Methionine + 2-Oxoglutarate (R07396, EC 2.6.1.5). Catalysed by tyrosine aminotransferase: TAT.

Photorespiration (module M00532, partly present)
1) D-Ribulose 1,5-bisphosphate <=> 2-Phosphoglycolate + 3-Phospho-D-glycerate. Reaction R03140. No gene is listed for this step.
2) 2-Phosphoglycolate <=> Glycolate. Reaction R01334. No gene is listed for this step.
3) Glycolate + Oxygen <=> Glyoxylate + Hydrogen peroxide (R00475, EC 1.1.3.15). Catalysed by (S)-2-hydroxy-acid oxidase: HAO1 (104143462), HAO2 (104150687).
4) Hydrogen peroxide => Oxygen. 2 Hydrogen peroxide <=> Oxygen + 2 H2O (R00009, EC 1.11.1.6). Catalysed by catalase: CAT (104152869).
5) From the product of step 3: Glyoxylate + L-Glutamate <=> 2-Oxoglutarate + Glycine. Glycine + 2-Oxoglutarate <=> Glyoxylate + L-Glutamate (R00372, EC 2.6.1.44). Catalysed by alanine-glyoxylate transaminase / (R)-3-amino-2-methylpropionate-pyruvate transaminase: AGXT2 (104147780); alanine-glyoxylate transaminase / serine-glyoxylate transaminase / serine-pyruvate transaminase: AGXT (104154220).
- Alternative to step 5: Glyoxylate <=> Glycine. L-Alanine + Glyoxylate <=> Pyruvate + Glycine (R00369, EC 2.6.1.44). Catalysed by alanine-glyoxylate transaminase / (R)-3-amino-2-methylpropionate-pyruvate transaminase: AGXT2; alanine-glyoxylate transaminase / serine-glyoxylate transaminase / serine-pyruvate transaminase: AGXT.
6) Glycine <=> L-Serine. Reaction R00945 (SHMT2, SHMT1), as in step 1 of module M00141.
7) L-Serine + Glyoxylate <=> Hydroxypyruvate + Glycine (R00588, EC 2.6.1.45). Catalysed by alanine-glyoxylate transaminase / serine-glyoxylate transaminase / serine-pyruvate transaminase: AGXT.
8) Hydroxypyruvate <=> D-Glycerate. D-Glycerate + NAD+ <=> Hydroxypyruvate + NADH + H+ (R01388, EC 1.1.1.81). Catalysed by glyoxylate/hydroxypyruvate reductase: GRHPR (104144080). Alternatively: D-Glycerate + NADP+ <=> Hydroxypyruvate + NADPH + H+ (R01392, EC 1.1.1.79, 1.1.1.81). Catalysed by glyoxylate/hydroxypyruvate reductase: GRHPR.
9) D-Glycerate <=> 3-Phospho-D-glycerate. Reaction R01514. No gene is listed for this step.
10) From the product of step 7: Glycine <=> Ammonia. Reaction R01221 (GLDC, DLD, AMT, GCSH), as in step 4 of module M00621.

N-glycan biosynthesis, complex type (module M00075, partly present)
1) (GlcNAc)3 (Man)5 (Asn)1 <=> (GlcNAc)3 (Man)3 (Asn)1. G00013 + 2 H2O <=> G00014 + 2 alpha-D-Mannose (R05984, EC 3.2.1.114). Catalysed by alpha-mannosidase II: MAN2A1 (104150970), MAN2A2 (104151025).
2) (GlcNAc)3 (Man)3 (Asn)1 <=> (GlcNAc)4 (Man)3 (Asn)1. Reaction R05985. No gene is listed for this step.
3) (GlcNAc)4 (Man)3 (Asn)1 <=> (GlcNAc)5 (Man)3 (Asn)1. UDP-N-acetyl-D-glucosamine + G00015 <=> UDP + G00019 (R05986, EC 2.4.1.144). Catalysed by beta-1,4-mannosyl-glycoprotein beta-1,4-N-acetylglucosaminyltransferase: MGAT3 (104137880).
4) From the product of step 2: (GlcNAc)4 (Man)3 (Asn)1 <=> (GlcNAc)5 (Man)3 (Asn)1. UDP-N-acetyl-D-glucosamine + G00015 <=> UDP + G00020 (R05987, EC 2.4.1.145). Catalysed by alpha-1,3-mannosylglycoprotein beta-1,4-N-acetylglucosaminyltransferase A/B: MGAT4A (104138648), MGAT4B (104142279), MGAT4D (104153392).
5) (GlcNAc)5 (Man)3 (Asn)1 <=> (GlcNAc)6 (Man)3 (Asn)1. UDP-N-acetyl-D-glucosamine + G00020 <=> UDP + G00021 (R05991, EC 2.4.1.155). Catalysed by alpha-1,3(6)-mannosylglycoprotein beta-1,6-N-acetyl-glucosaminyltransferase: MGAT5 (104145721); mannosyl alpha-1,6-glycoprotein beta-1,6-N-acetyl-glucosaminyltransferase, isozyme B: MGAT5B (104139983).
6) (GlcNAc)6 (Man)3 (Asn)1 <=> (GlcNAc)7 (Man)3 (Asn)1. UDP-N-acetyl-D-glucosamine + G00021 <=> UDP + G00022 (R05992, EC 2.4.1.201). Catalysed by alpha-1,3-mannosylglycoprotein beta-1,4-N-acetylglucosaminyltransferase C: 104139253, MGAT4C (104143849).
7) From the product of step 2: (GlcNAc)4 (Man)3 (Asn)1 <=> Core fucose. GDP-L-fucose + G00015 <=> GDP + Core fucose (R05988, EC 2.4.1.68). Catalysed by glycoprotein 6-alpha-L-fucosyltransferase: FUT8 (104149252).
8) Core fucose <=> (Gal)2 (GlcNAc)4 (LFuc)1 (Man)3 (Asn)1. 2 UDP-D-galactose + Core fucose <=> 2 UDP + G00017 (R05989, EC 2.4.1.38). Catalysed by beta-1,4-galactosyltransferase 1: B4GALT1 (104144374); beta-1,4-galactosyltransferase 2: B4GALT2 (104147998); beta-1,4-galactosyltransferase 3: B4GALT3 (104139268), 104144279.
9) (Gal)2 (GlcNAc)4 (LFuc)1 (Man)3 (Asn)1 <=> DS 3. 2 CMP-N-acetylneuraminate + G00017 <=> 2 CMP + DS 3 (R05990, EC 2.4.3.1). Catalysed by beta-galactoside alpha-2,6-sialyltransferase (sialyltransferase 1): ST6GAL1 (104143557).

O-glycan biosynthesis, mannose type (core M3) (module M00872, partly present)
1) Dolichyl phosphate D-mannose + [Protein]-L-serine <=> (Man)1 (Ser/Thr)1. Dolichyl phosphate D-mannose + [Protein]-L-serine <=> Dolichyl phosphate + G13027 (R07620, EC 2.4.1.109). Catalysed by dolichyl-phosphate-mannose-protein mannosyltransferase: POMT1 (104138261), POMT2 (104144557).
2) (Man)1 (Ser/Thr)1 <=> (GlcNAc)1 (Man)1 (Ser/Thr)1. UDP-N-acetyl-D-glucosamine + G13027 <=> UDP + G13087 (R11407, EC 2.4.1.312). Catalysed by protein O-mannose beta-1,4-N-acetylglucosaminyltransferase: POMGNT2 (104152517).
3) (GlcNAc)1 (Man)1 (Ser/Thr)1 <=> O-mannose core M3. G13087 + UDP-N-acetyl-D-galactosamine <=> O-mannose core M3 + UDP (R12292, EC 2.4.1.313). Catalysed by beta-1,3-N-acetylgalactosaminyltransferase 2: B3GALNT2 (104148168).
4) O-mannose core M3 <=> Phospho-core M3. O-mannose core M3 + ATP <=> Phospho-core M3 + ADP (R12293, EC 2.7.1.183). Catalysed by glycoprotein-mannosyl O6-kinase: POMK (104152069).
5) New starting compound: CTP + D-Ribitol 5-phosphate <=> CDP-ribitol. CTP + D-Ribitol 5-phosphate <=> Diphosphate + CDP-ribitol (R02921, EC 2.7.7.40). Catalysed by D-ribitol-5-phosphate cytidylyltransferase: ISPD (104147892).
6) CDP-ribitol + Phospho-core M3 <=> (GalNAc)1 (GlcNAc)1 (Man)1 (Rib-ol)1 (P)2 (Ser/Thr)1. Phospho-core M3 + CDP-ribitol <=> G13093 + CMP (R12294, EC 2.7.8.-). Catalysed by fukutin: FKTN (104152296).
7) (GalNAc)1 (GlcNAc)1 (Man)1 (Rib-ol)1 (P)2 (Ser/Thr)1 <=> (GalNAc)1 (GlcNAc)1 (Man)1 (Rib-ol)2 (P)3 (Ser/Thr)1. Reaction R12295. No gene is listed for this step.
8) (GalNAc)1 (GlcNAc)1 (Man)1 (Rib-ol)2 (P)3 (Ser/Thr)1 <=> (GalNAc)1 (GlcNAc)1 (Man)1 (Rib-ol)2 (Xyl)1 (P)3 (Ser/Thr)1. Reaction R12244. No gene is listed for this step.
9) (GalNAc)1 (GlcNAc)1 (Man)1 (Rib-ol)2 (Xyl)1 (P)3 (Ser/Thr)1 <=> (GalNAc)1 (GlcA)1 (GlcNAc)1 (Man)1 (Rib-ol)2 (Xyl)1 (P)3 (Ser/Thr)1. Reaction R12296. No gene is listed for this step.
10) (GalNAc)1 (GlcA)1 (GlcNAc)1 (Man)1 (Rib-ol)2 (Xyl)1 (P)3 (Ser/Thr)1 <=> (GalNAc)1 (GlcA)1 (GlcNAc)1 (Man)1 (Rib-ol)2 (Xyl)2 (P)3 (Ser/Thr)1. G13096 + UDP-D-xylose <=> G13097 + UDP (R12297, EC 2.4.2.-). Catalysed by glycosyltransferase-like protein LARGE: LARGE (104150224), GYLTL1B (104150374).
11) (GalNAc)1 (GlcA)1 (GlcNAc)1 (Man)1 (Rib-ol)2 (Xyl)2 (P)3 (Ser/Thr)1 <=> (GalNAc)1 (GlcA)2 (GlcNAc)1 (Man)1 (Rib-ol)2 (Xyl)2 (P)3 (Ser/Thr)1. G13097 + UDP-D-glucuronate <=> G13098 + UDP (R12298, EC 2.4.1.-). Catalysed by glycosyltransferase-like protein LARGE: LARGE, GYLTL1B.

Tetrahydrofolate biosynthesis, GTP => THF (module M00126, partly present)
1) GTP <=> Formamidopyrimidine nucleoside triphosphate. Reaction R00428 (GCH1), as in step 1 of module M00842.
2) Formamidopyrimidine nucleoside triphosphate <=> 2,5-Diaminopyrimidine nucleoside triphosphate. Reaction R05046 (GCH1), as in step 2 of module M00842.
3) 2,5-Diaminopyrimidine nucleoside triphosphate <=> 2,5-Diamino-6-(5'-triphosphoryl-3',4'-trihydroxy-2'-oxopentyl)-amino-4-oxopyrimidine. Reaction R05048 (GCH1), as in step 3 of module M00842.
4) 2,5-Diamino-6-(5'-triphosphoryl-3',4'-trihydroxy-2'-oxopentyl)-amino-4-oxopyrimidine <=> 7,8-Dihydroneopterin 3'-triphosphate. Reaction R04639 (GCH1), as in step 4 of module M00842.
5) 7,8-Dihydroneopterin 3'-triphosphate <=> Dihydroneopterin phosphate. Reaction R04638. No gene is listed for this step.
6) Dihydroneopterin phosphate <=> 7,8-Dihydroneopterin. Reaction R04621. No gene is listed for this step.
- Alternative to steps 5-6: 7,8-Dihydroneopterin 3'-triphosphate <=> 7,8-Dihydroneopterin. 7,8-Dihydroneopterin 3'-triphosphate + 3 H2O <=> 7,8-Dihydroneopterin + 3 Orthophosphate (R04620, EC 3.1.3.1). Catalysed by alkaline phosphatase: 104148870, 104148871.
7) 7,8-Dihydroneopterin <=> 6-(Hydroxymethyl)-7,8-dihydropterin. Reaction R03504. No gene is listed for this step.
8) 6-(Hydroxymethyl)-7,8-dihydropterin <=> 6-Hydroxymethyl-7,8-dihydropterin diphosphate. Reaction R03503. No gene is listed for this step.
9) From the product of step 7: 6-(Hydroxymethyl)-7,8-dihydropterin <=> Dihydropteroate. Reaction R03066. No gene is listed for this step.
10) From the product of step 8: 6-Hydroxymethyl-7,8-dihydropterin diphosphate <=> Dihydropteroate. Reaction R03067. No gene is listed for this step.
11) Dihydropteroate <=> Dihydrofolate. Reaction R02237. No gene is listed for this step.
12) Dihydrofolate <=> Tetrahydrofolate. Tetrahydrofolate + NAD+ <=> Dihydrofolate + NADH + H+ (R00936, EC 1.5.1.3). Catalysed by dihydrofolate reductase: DHFR (104152908). Alternatively: Tetrahydrofolate + NADP+ <=> Dihydrofolate + NADPH + H+ (R00939, EC 1.5.1.3). Catalysed by dihydrofolate reductase: DHFR.

NAD biosynthesis, tryptophan => quinolinate => NAD (module M00912, partly present)
1) L-Tryptophan <=> L-Formylkynurenine. Reaction R00678 (TDO2, IDO2), as in step 1 of module M00038.
2) L-Formylkynurenine <=> L-Kynurenine. Reaction R01959 (AFMID), as in step 2 of module M00038.
3) L-Kynurenine <=> 3-Hydroxy-L-kynurenine. Reaction R01960 (KMO), as in step 3 of module M00038.
4) 3-Hydroxy-L-kynurenine <=> 3-Hydroxyanthranilate. Reaction R02668 (KYNU), as in step 4 of module M00038.
5) 3-Hydroxyanthranilate <=> 2-Amino-3-carboxymuconate semialdehyde. Reaction R02665 (HAAO), as in step 5 of module M00038.
6) 2-Amino-3-carboxymuconate semialdehyde <=> Quinolinate. Quinolinate + H2O <=> 2-Amino-3-carboxymuconate semialdehyde (R04293). Non-enzymatic.
7) Quinolinate <=> Nicotinate D-ribonucleotide. Reaction R03348. No gene is listed for this step.
8) Nicotinate D-ribonucleotide <=> Deamino-NAD+. ATP + Nicotinate D-ribonucleotide <=> Diphosphate + Deamino-NAD+ (R03005, EC 2.7.7.1, 2.7.7.18). Catalysed by nicotinamide mononucleotide adenylyltransferase: NMNAT1 (104141881), NMNAT2 (104142710), NMNAT3 (104143542).
9) Deamino-NAD+ <=> NAD+. ATP + Deamino-NAD+ + L-Glutamine + H2O <=> AMP + Diphosphate + NAD+ + L-Glutamate (R00257, EC 6.3.5.1). Catalysed by NAD+ synthase (glutamine-hydrolysing): NADSYN1 (104152889).

C19-Steroid hormone biosynthesis (androgen backdoor pathway), pregnenolone => androsterone => dihydrotestosterone (module M00977, partly present)
1) Pregnenolone <=> 17alpha-Hydroxypregnenolone. Reaction R03783 (104138131), as in step 1 of module M00110.
2) 17alpha-Hydroxypregnenolone <=> 17alpha-Hydroxyprogesterone. 17alpha-Hydroxypregnenolone + NAD+ <=> 17alpha-Hydroxyprogesterone + NADH + H+ (R03327, EC 1.1.1.145, 5.3.3.1). Catalysed by 3beta-hydroxy-Delta5-steroid dehydrogenase / steroid Delta-isomerase: 104150689.
3) 17alpha-Hydroxyprogesterone <=> 5alpha-Pregnan-17alpha-ol-3,20-dione. 5alpha-Pregnan-17alpha-ol-3,20-dione + NADP+ <=> 17alpha-Hydroxyprogesterone + NADPH + H+ (R13215, EC 1.3.1.22). Catalysed by 3-oxo-5-alpha-steroid 4-dehydrogenase 1: SRD5A1.
4) 5alpha-Pregnan-17alpha-ol-3,20-dione <=> 5alpha-Pregnane-3alpha,17alpha-diol-20-one. Reaction R13216 or R13217. No gene is listed for this step.
5) 5alpha-Pregnane-3alpha,17alpha-diol-20-one <=> Androsterone. 5alpha-Pregnane-3alpha,17alpha-diol-20-one + [Reduced NADPH---hemoprotein reductase] + Oxygen <=> Androsterone + Acetate + [Oxidized NADPH---hemoprotein reductase] + H2O (R13218, EC 1.14.14.32). Catalysed by steroid 17alpha-monooxygenase / 17alpha-hydroxyprogesterone deacetylase: 104138131.
6) Androsterone <=> Androstan-3alpha,17beta-diol. Androstan-3alpha,17beta-diol + NAD+ <=> Androsterone + NADH + H+ (R13039, EC 1.1.1.-). Catalysed by hydroxysteroid 17beta dehydrogenase 11: HSD17B11 (104145150). Alternatively: Androsterone + NADPH + H+ <=> Androstan-3alpha,17beta-diol + NADP+ (R13219, EC 1.1.1.64). Catalysed by testosterone 17beta-dehydrogenase (NADP+): 104139668, 104141818.
7) Androstan-3alpha,17beta-diol <=> Dihydrotestosterone. Androstan-3alpha,17beta-diol + NAD+ <=> Dihydrotestosterone + NADH + H+ (R04330, EC 1.1.1.-). Catalysed by retinol dehydrogenase / 3alpha-hydroxysteroid dehydrogenase: DHRS9 (104138418).

Malonate semialdehyde pathway, propanoyl-CoA => acetyl-CoA (module M00013, partly present)
1) Propanoyl-CoA <=> Propenoyl-CoA. Electron-transferring flavoprotein + Propanoyl-CoA <=> Reduced electron-transferring flavoprotein + Propenoyl-CoA (R04432, EC 1.3.8.1). Catalysed by butyryl-CoA dehydrogenase: ACADS. Alternatively: Propanoyl-CoA + Oxygen <=> Propenoyl-CoA + Hydrogen peroxide (R12356, EC 1.3.3.6). Catalysed by acyl-CoA oxidase: ACOX1, ACOX3.
2) Propenoyl-CoA <=> 3-Hydroxypropionyl-CoA. 3-Hydroxypropionyl-CoA <=> Propenoyl-CoA + H2O (R03045, EC 4.2.1.17). Catalysed by enoyl-CoA hydratase: ECHS1; enoyl-CoA hydratase / 3-hydroxyacyl-CoA dehydrogenase / 3,2-trans-enoyl-CoA isomerase: EHHADH; enoyl-CoA hydratase / long-chain 3-hydroxyacyl-CoA dehydrogenase: HADHA.
3) 3-Hydroxypropionyl-CoA <=> 3-Hydroxypropanoate. 3-Hydroxypropanoate + CoA <=> 3-Hydroxypropionyl-CoA + H2O (R03158, EC 3.1.2.4). Catalysed by 3-hydroxyisobutyryl-CoA hydrolase: HIBCH (104143412).
4) 3-Hydroxypropanoate <=> 3-Oxopropanoate. Reaction R01608. No gene is listed for this step.
5) 3-Oxopropanoate <=> Acetyl-CoA. 3-Oxopropanoate + CoA + NAD+ <=> Acetyl-CoA + CO2 + NADH + H+ (R00705, EC 1.2.1.18, 1.2.1.27). Catalysed by malonate-semialdehyde dehydrogenase (acetylating) / methylmalonate-semialdehyde dehydrogenase: ALDH6A1 (104141548). Alternatively: 3-Oxopropanoate + CoA + NADP+ <=> Acetyl-CoA + CO2 + NADPH + H+ (R00706, EC 1.2.1.18). Catalysed by malonate-semialdehyde dehydrogenase (acetylating) / methylmalonate-semialdehyde dehydrogenase: ALDH6A1.

Heme biosynthesis, bacteria, glutamyl-tRNA => coproporphyrin III => heme (module M00926, partly present)
1) L-Glutamyl-tRNA(Glu) <=> (S)-4-Amino-5-oxopentanoate. Reaction R04109. No gene is listed for this step.
2) (S)-4-Amino-5-oxopentanoate <=> 5-Aminolevulinate. Reaction R02272. No gene is listed for this step.
3) 5-Aminolevulinate <=> Porphobilinogen. Reaction R00036 (ALAD), as in step 2 of module M00868.
4) Porphobilinogen <=> Hydroxymethylbilane. Reaction R00084 (HMBS), as in step 3 of module M00868.
5) Hydroxymethylbilane <=> Uroporphyrinogen III. Reaction R03165 (UROS), as in step 4 of module M00868.
6) Uroporphyrinogen III <=> Coproporphyrinogen III. Reaction R03197 (UROD), as in step 5 of module M00868.
7) Coproporphyrinogen III <=> Coproporphyrin III. Coproporphyrinogen III + 3 Oxygen <=> Coproporphyrin III + 3 Hydrogen peroxide (R04178, EC 1.3.3.15). Catalysed by protoporphyrinogen/coproporphyrinogen III oxidase: PPOX.
8) Coproporphyrin III <=> Fe-coproporphyrin III. Fe-coproporphyrin III + 2 H+ <=> Coproporphyrin III + Fe2+ (R11329, EC 4.99.1.9). Catalysed by protoporphyrin/coproporphyrin ferrochelatase: FECH.
9) Fe-coproporphyrin III <=> Heme. Reaction R11522. No gene is listed for this step.

O-glycan biosynthesis, mucin type core (module M00056, partly present)
1) [Protein]-L-serine + UDP-N-acetyl-D-galactosamine <=> Tn antigen. UDP-N-acetyl-D-galactosamine + [Protein]-L-serine <=> UDP + Tn antigen (R05907, EC 2.4.1.41). Catalysed by polypeptide N-acetylgalactosaminyltransferase: GALNT13 (104138751), GALNT5 (104138770), GALNT9 (104138844), GALNT1 (104139207), GALNT18 (104143260), GALNT4 (104143880), GALNT8 (104144408), GALNT3 (104144938), GALNT15 (104145075), GALNTL6 (104145193), GALNT7 (104145250), GALNT12 (104145284), WBSCR17 (104146211), GALNT2 (104147691), GALNT11 (104148695), GALNT10 (104151106), GALNT14 (104151376), GALNT6 (104152471), GALNT16 (104153835).
2) Tn antigen <=> Thomsen-Friedenreich antigen. UDP-D-galactose + Tn antigen <=> UDP + Thomsen-Friedenreich antigen (R05908, EC 2.4.1.122). Catalysed by glycoprotein-N-acetylgalactosamine 3-beta-galactosyltransferase: C1GALT1 (104143673); C1GALT1-specific chaperone 1: C1GALT1C1 (104142175).
3) Thomsen-Friedenreich antigen <=> (Gal)1 (GalNAc)1 (GlcNAc)1 (Ser/Thr)1. UDP-N-acetyl-D-glucosamine + Thomsen-Friedenreich antigen <=> UDP + G00025 (R05912, EC 2.4.1.102). Catalysed by beta-1,3-galactosyl-O-glycosyl-glycoprotein beta-1,6-N-acetylglucosaminyltransferase: GCNT1 (104142803), 104152056; N-acetylglucosaminyltransferase 3, mucin type: GCNT3 (104148432); beta-1,6-N-acetylglucosaminyltransferase 4: GCNT4 (104152936).
4) From the product of step 1: Tn antigen <=> (GalNAc)1 (GlcNAc)1 (Ser/Thr)1. Reaction R05909. No gene is listed for this step.
5) (GalNAc)1 (GlcNAc)1 (Ser/Thr)1 <=> (GalNAc)1 (GlcNAc)2 (Ser/Thr)1. UDP-N-acetyl-D-glucosamine + G00028 <=> UDP + G00029 (R05915, EC 2.4.1.148). Catalysed by N-acetylglucosaminyltransferase 3, mucin type: GCNT3.
6) From the product of step 1: Tn antigen <=> (GalNAc)1 (GlcNAc)1 (Ser/Thr)1. UDP-N-acetyl-D-glucosamine + Tn antigen <=> UDP + G00031 (R05910, EC 2.4.1.102). Catalysed by beta-1,3-galactosyl-O-glycosyl-glycoprotein beta-1,6-N-acetylglucosaminyltransferase: GCNT1, 104152056.

C5 isoprenoid biosynthesis, mevalonate pathway (module M00095, partly present)
1) Acetyl-CoA <=> Acetoacetyl-CoA. Reaction R00238 (ACAT1, ACAT2, ACAA2, HADHB, ACAA1), as in step 28 of module M00087.
2) Acetoacetyl-CoA + Acetyl-CoA <=> (S)-3-Hydroxy-3-methylglutaryl-CoA. (S)-3-Hydroxy-3-methylglutaryl-CoA + CoA <=> Acetyl-CoA + H2O + Acetoacetyl-CoA (R01978, EC 2.3.3.10). Catalysed by hydroxymethylglutaryl-CoA synthase: HMGCS1 (104140569).
3) (S)-3-Hydroxy-3-methylglutaryl-CoA <=> (R)-Mevalonate. (R)-Mevalonate + CoA + 2 NADP+ <=> (S)-3-Hydroxy-3-methylglutaryl-CoA + 2 NADPH + 2 H+ (R02082, EC 1.1.1.34). Catalysed by hydroxymethylglutaryl-CoA reductase (NADPH): HMGCR (104152937).
4) (R)-Mevalonate <=> (R)-5-Phosphomevalonate. ATP + (R)-Mevalonate <=> ADP + (R)-5-Phosphomevalonate (R02245, EC 2.7.1.36). Catalysed by mevalonate kinase: MVK (104149393).
5) (R)-5-Phosphomevalonate <=> (R)-5-Diphosphomevalonate. Reaction R03245. No gene is listed for this step.
6) (R)-5-Diphosphomevalonate <=> Isopentenyl diphosphate. Reaction R01121. No gene is listed for this step.
7) Isopentenyl diphosphate <=> Dimethylallyl diphosphate (R01123, EC 5.3.3.2). Catalysed by isopentenyl-diphosphate Delta-isomerase: IDI1 (104149992).

Urea cycle (module M00029, partly present)
1) Ammonia <=> Carbamoyl phosphate. 2 ATP + Ammonia + CO2 + H2O <=> 2 ADP + Orthophosphate + Carbamoyl phosphate (R00149, EC 6.3.4.16). Catalysed by carbamoyl-phosphate synthase (ammonia): CPS1 (104153019).
2) Carbamoyl phosphate + L-Ornithine <=> L-Citrulline. Carbamoyl phosphate + L-Ornithine <=> Orthophosphate + L-Citrulline (R01398, EC 2.1.3.3). Catalysed by ornithine carbamoyltransferase: OTC (104151456).
3) L-Citrulline + L-Aspartate <=> N-(L-Arginino)succinate. Reaction R01954. No gene is listed for this step.
4) N-(L-Arginino)succinate <=> L-Arginine + Fumarate. N-(L-Arginino)succinate <=> Fumarate + L-Arginine (R01086, EC 4.3.2.1). Catalysed by argininosuccinate lyase: ASL (104144740), 104144741.
5) L-Arginine <=> L-Ornithine + Urea. Reaction R00551 (ARG2), as in step 1 of module M00134.

Catecholamine biosynthesis, tyrosine => dopamine => noradrenaline => adrenaline (module M00042, partly present)
1) L-Tyrosine <=> 3,4-Dihydroxy-L-phenylalanine. L-Tyrosine + Oxygen <=> 3,4-Dihydroxy-L-phenylalanine + H2O (R00731, EC 1.14.18.1). Catalysed by tyrosinase: TYR (104153274). Alternatively: Tetrahydrobiopterin + L-Tyrosine + Oxygen <=> 3,4-Dihydroxy-L-phenylalanine + Dihydrobiopterin + H2O (R01815, EC 1.14.16.2). Catalysed by tyrosine 3-monooxygenase: TH (104143749), 104147401.
2) 3,4-Dihydroxy-L-phenylalanine <=> Dopamine. 3,4-Dihydroxy-L-phenylalanine <=> Dopamine + CO2 (R02080, EC 4.1.1.28). Catalysed by aromatic-L-amino-acid/L-tryptophan decarboxylase: DDC (104148659).
3) Dopamine <=> L-Noradrenaline. Dopamine + 2 Ascorbate + Oxygen <=> L-Noradrenaline + 2 Monodehydroascorbate + H2O (R02535, EC 1.14.17.1). Catalysed by dopamine beta-monooxygenase: DBH (104138237).
4) L-Noradrenaline <=> L-Adrenaline. Reaction R02533. No gene is listed for this step.

C21-Steroid hormone biosynthesis, progesterone => cortisol/cortisone (module M00109, partly present)
1) Progesterone <=> 17alpha-Hydroxyprogesterone. Progesterone + [Reduced NADPH---hemoprotein reductase] + Oxygen <=> 17alpha-Hydroxyprogesterone + [Oxidized NADPH---hemoprotein reductase] + H2O (R02211, EC 1.14.14.19). Catalysed by steroid 17alpha-monooxygenase / 17alpha-hydroxyprogesterone deacetylase: 104138131.
2) 17alpha-Hydroxyprogesterone <=> 11-Deoxycortisol. Reaction R03326. No gene is listed for this step.
3) 11-Deoxycortisol <=> Cortisol. Reaction R02843. No gene is listed for this step.
4) Cortisol <=> Cortisone. Cortisol + NAD+ <=> Cortisone + NADH + H+ (R02834, EC 1.1.1.-). Catalysed by corticosteroid 11-beta-dehydrogenase isozyme 2: HSD11B2 (104145304). Alternatively: Cortisol + NADP+ <=> Cortisone + NADPH + H+ (R02836, EC 1.1.1.146). Catalysed by corticosteroid 11-beta-dehydrogenase isozyme 1: 104142316, 104142317, 104152222.

Inositol phosphate metabolism, Ins(1,3,4,5)P4 => Ins(1,3,4)P3 => myo-inositol (module M00131, partly present)
1) 1D-myo-Inositol 1,3,4,5-tetrakisphosphate <=> 1D-myo-Inositol 1,3,4-trisphosphate. 1D-myo-Inositol 1,3,4,5-tetrakisphosphate + H2O <=> 1D-myo-Inositol 1,3,4-trisphosphate + Orthophosphate (R03430, EC 3.1.3.56). Catalysed by inositol polyphosphate 5-phosphatase INPP5A: INPP5A (104141318); inositol polyphosphate 5-phosphatase INPP5J/K: INPP5K (104144727), INPP5J (104149013).
2) 1D-myo-Inositol 1,3,4-trisphosphate <=> D-myo-Inositol 3,4-bisphosphate. Reaction R03427. No gene is listed for this step.
3) D-myo-Inositol 3,4-bisphosphate <=> 1D-myo-Inositol 3-phosphate. D-myo-Inositol 3,4-bisphosphate + H2O <=> 1D-myo-Inositol 3-phosphate + Orthophosphate (R04372, EC 3.1.3.66). Catalysed by inositol polyphosphate-4-phosphatase: INPP4A (104138663), INPP4B (104153384).
4) 1D-myo-Inositol 3-phosphate <=> myo-Inositol. 1D-myo-Inositol 3-phosphate + H2O <=> myo-Inositol + Orthophosphate (R01187, EC 3.1.3.25). Catalysed by myo-inositol-1(or 4)-monophosphatase: IMPA2 (104151300), IMPA1 (104153549).

Glycosaminoglycan biosynthesis, linkage tetrasaccharide (module M00057, partly present)
1) [Protein]-L-serine <=> (Xyl)1 (Ser)1. UDP-D-xylose + [Protein]-L-serine <=> UDP + G00154 (R05925, EC 2.4.2.26). Catalysed by protein xylosyltransferase: XYLT2 (104146801), XYLT1 (104149760).
2) (Xyl)1 (Ser)1 <=> (Gal)1 (Xyl)1 (Ser)1. UDP-D-galactose + G00154 <=> UDP + G00155 (R05926, EC 2.4.1.133). Catalysed by xylosylprotein 4-beta-galactosyltransferase: B4GALT7 (104138979).
3) (Gal)1 (Xyl)1 (Ser)1 <=> (Gal)2 (Xyl)1 (Ser)1. UDP-D-galactose + G00155 <=> UDP + G00156 (R05927, EC 2.4.1.134). Catalysed by galactosylxylosylprotein 3-beta-galactosyltransferase: B3GALT6 (104141997).
4) (Gal)2 (Xyl)1 (Ser)1 <=> (Gal)2 (GlcA)1 (Xyl)1 (Ser)1. Reaction R05928. No gene is listed for this step.

Melatonin biosynthesis, animals, tryptophan => serotonin => melatonin (module M00037, partly present)
1) L-Tryptophan <=> 5-Hydroxy-L-tryptophan. Tetrahydrobiopterin + L-Tryptophan + Oxygen <=> 5-Hydroxy-L-tryptophan + Dihydrobiopterin + H2O (R01814, EC 1.14.16.4). Catalysed by tryptophan 5-monooxygenase: TPH1 (104140418), TPH2 (104140703).
2) 5-Hydroxy-L-tryptophan <=> Serotonin. 5-Hydroxy-L-tryptophan <=> Serotonin + CO2 (R02701, EC 4.1.1.28). Catalysed by aromatic-L-amino-acid/L-tryptophan decarboxylase: DDC.
3) Serotonin <=> N-Acetylserotonin. Reaction R02911. No gene is listed for this step.
4) N-Acetylserotonin <=> Melatonin. S-Adenosyl-L-methionine + N-Acetylserotonin <=> S-Adenosyl-L-homocysteine + Melatonin (R03130, EC 2.1.1.4). Catalysed by acetylserotonin O-methyltransferase: ASMT (104138696).

Galactose degradation, Leloir pathway, galactose => alpha-D-glucose-1P (module M00632, partly present)
1) D-Galactose <=> alpha-D-Galactose (R10619, EC 5.1.3.3). Catalysed by aldose 1-epimerase: GALM (104151888).
2) alpha-D-Galactose <=> alpha-D-Galactose 1-phosphate. ATP + alpha-D-Galactose <=> ADP + alpha-D-Galactose 1-phosphate (R01092, EC 2.7.1.6). Catalysed by galactokinase: GALK1 (104138593).
3) alpha-D-Galactose 1-phosphate + UDP-glucose <=> UDP-alpha-D-galactose + D-Glucose 1-phosphate. Reaction R00955. No gene is listed for this step.
4) UDP-alpha-D-galactose <=> UDP-glucose. UDP-glucose <=> UDP-alpha-D-galactose (R00291, EC 5.1.3.2). Catalysed by UDP-glucose 4-epimerase: GALE (104139851).

Lipoic acid biosynthesis, plants and bacteria, octanoyl-ACP => dihydrolipoyl-E2/H (module M00881, partly present)
1) Octanoyl-[acp] <=> [Lipoyl-carrier protein E2]-N6-octanoyl-L-lysine. Octanoyl-[acp] + Lipoyl-carrier protein E2 <=> [Lipoyl-carrier protein E2]-N6-octanoyl-L-lysine + Acyl-carrier protein (R12427, EC 2.3.1.181). Catalysed by lipoyltransferase 1: LIPT1 (104138652).
2) [Lipoyl-carrier protein E2]-N6-octanoyl-L-lysine <=> Enzyme N6-(dihydrolipoyl)lysine. [Lipoyl-carrier protein E2]-N6-octanoyl-L-lysine + [Fe-S] cluster scaffold protein carrying a [4Fe-4S]2+ cluster + 2 S-Adenosyl-L-methionine + 2 Reduced [2Fe-2S] ferredoxin + 8 H+ <=> Enzyme N6-(dihydrolipoyl)lysine + [Fe-S] cluster scaffold protein + 2 Hydrogen sulfide + 4 Fe2+ + 2 L-Methionine + 2 5'-Deoxyadenosine + 2 Oxidized [2Fe-2S] ferredoxin (R12423, EC 2.8.1.8). Catalysed by lipoyl synthase: LIAS (104143127).
3) From the substrate of step 1: Octanoyl-[acp] <=> [Glycine cleavage system H]-N6-octanoyl-L-lysine. Reaction R12428. No gene is listed for this step.
4) [Glycine cleavage system H]-N6-octanoyl-L-lysine <=> Dihydrolipoylprotein. [Glycine cleavage system H]-N6-octanoyl-L-lysine + [Fe-S] cluster scaffold protein carrying a [4Fe-4S]2+ cluster + 2 S-Adenosyl-L-methionine + 2 Reduced [2Fe-2S] ferredoxin + 8 H+ <=> Dihydrolipoylprotein + [Fe-S] cluster scaffold protein + 2 Hydrogen sulfide + 4 Fe2+ + 2 L-Methionine + 2 5'-Deoxyadenosine + 2 Oxidized [2Fe-2S] ferredoxin (R12424, EC 2.8.1.8). Catalysed by lipoyl synthase: LIAS.

GPI-anchor remodeling (module M00983, partly present)
1) C22970 <=> C22971. C22970 + H2O <=> C22971 + Hexadecanoic acid (R13398, EC 3.-.-.-). Catalysed by GPI inositol-deacylase: PGAP1 (104148361).
2) C22971 <=> C22963. C22971 + H2O <=> C22963 + Ethanolamine phosphate (R13399, EC 3.1.-.-). Catalysed by ethanolamine phosphate phosphodiesterase: MPPE1 (104151302).
3) C22963 <=> C22964. Reaction R13394. No gene is listed for this step.
4) C22964 <=> C22965. C22964 + Stearoyl-CoA <=> C22965 + CoA (R13396, EC 2.3.1.-). Catalysed by post-GPI attachment to proteins factor 2: PGAP2 (104142516).

Creatine pathway (module M00047, partly present)
1) L-Arginine <=> Guanidinoacetate. L-Arginine + Glycine <=> L-Ornithine + Guanidinoacetate (R00565, EC 2.1.4.1). Catalysed by glycine amidinotransferase: GATM (104148404).
2) Guanidinoacetate <=> Creatine. Reaction R01883. No gene is listed for this step.
3) Creatine <=> Phosphocreatine. ATP + Creatine <=> ADP + Phosphocreatine (R01881, EC 2.7.3.2). Catalysed by creatine kinase: CKB (104144472), CKMT2 (104152903); creatine kinase M-type: CKM (104139707).
4) Phosphocreatine <=> Creatinine. Phosphocreatine <=> Creatinine + Orthophosphate (R07420). Non-enzymatic.

Conjugated bile acid biosynthesis, cholate => taurocholate/glycocholate (module M00106, partly present)
1) Cholic acid <=> Choloyl-CoA. Reaction R02794. No gene is listed for this step.
2) Choloyl-CoA <=> Taurocholate. Choloyl-CoA + Taurine <=> CoA + Taurocholate (R03720, EC 2.3.1.65). Catalysed by bile acid-CoA:amino acid N-acyltransferase: BAAT.
3) From the product of step 1: Choloyl-CoA <=> Glycocholate. Choloyl-CoA + Glycine <=> CoA + Glycocholate (R03718, EC 2.3.1.65). Catalysed by bile acid-CoA:amino acid N-acyltransferase: BAAT.

Phosphatidylethanolamine (PE) biosynthesis, PA => PS => PE (module M00093, partly present)
1) Phosphatidate <=> CDP-diacylglycerol. CTP + Phosphatidate <=> Diphosphate + CDP-diacylglycerol (R01799, EC 2.7.7.41). Catalysed by phosphatidate cytidylyltransferase: CDS2 (104140546), CDS1 (104145187).
2) CDP-diacylglycerol <=> Phosphatidylserine. Reaction R01800. No gene is listed for this step.
3) Phosphatidylserine <=> Phosphatidylethanolamine. Phosphatidylserine <=> Phosphatidylethanolamine + CO2 (R02055, EC 4.1.1.65). Catalysed by phosphatidylserine decarboxylase: PISD (104152198).

Further reactions
- Obtusifoliol <=> 4alpha-Methyl-5alpha-ergosta-8,14,24(28)-trien-3beta-ol. Obtusifoliol + 3 [Reduced NADPH---hemoprotein reductase] + 3 Oxygen <=> 4alpha-Methyl-5alpha-ergosta-8,14,24(28)-trien-3beta-ol + Formate + 3 [Oxidized NADPH---hemoprotein reductase] + 4 H2O (R05731, EC 1.14.14.154). Catalysed by sterol 14alpha-demethylase: 104143646.
- Delta7-Avenasterol <=> 5-Dehydroavenasterol. Delta7-Avenasterol + 2 Ferrocytochrome b5 + Oxygen + 2 H+ <=> 5-Dehydroavenasterol + 2 Ferricytochrome b5 + 2 H2O (R07486, EC 1.14.19.20). Catalysed by Delta7-sterol 5-desaturase: SC5D.
- 5-Dehydroavenasterol <=> Isofucosterol (R07487, EC 1.3.1.21). Catalysed by 7-dehydrocholesterol reductase: DHCR7.
- Isofucosterol <=> beta-Sitosterol. Isofucosterol + NADPH + H+ <=> beta-Sitosterol + NADP+ (R07488, EC 1.3.1.-). Catalysed by Delta24-sterol reductase: DHCR24.
- Episterol <=> 5-Dehydroepisterol. Episterol + 2 Ferrocytochrome b5 + Oxygen + 2 H+ <=> 5-Dehydroepisterol + 2 Ferricytochrome b5 + 2 H2O (R07491, EC 1.14.19.20). Catalysed by Delta7-sterol 5-desaturase: SC5D.
- 5-Dehydroepisterol <=> 24-Methylenecholesterol (R07492, EC 1.3.1.21). Catalysed by 7-dehydrocholesterol reductase: DHCR7.
- 24-Methylenecholesterol <=> Campesterol. 24-Methylenecholesterol + NADPH + H+ <=> Campesterol + NADP+ (R07493, EC 1.3.1.-). Catalysed by Delta24-sterol reductase: DHCR24.
- (3S)-Citramalyl-CoA <=> Acetyl-CoA + Pyruvate (R00237, EC 4.1.3.25). Catalysed by (S)-citramalyl-CoA lyase: CLYBL (104147437).
- OPC8-CoA <=> trans-2-Enoyl-OPC8-CoA. OPC8-CoA + FAD <=> trans-2-Enoyl-OPC8-CoA + FADH2 (R07888, EC 1.3.3.6). Catalysed by acyl-CoA oxidase: ACOX1, ACOX3.
- 3-Oxo-OPC8-CoA <=> OPC6-CoA. OPC6-CoA + Acetyl-CoA <=> CoA + 3-Oxo-OPC8-CoA (R07891, EC 2.3.1.16). Catalysed by acetyl-CoA acyltransferase 1: ACAA1.
- OPC6-CoA <=> trans-2-Enoyl-OPC6-CoA. OPC6-CoA + FAD <=> trans-2-Enoyl-OPC6-CoA + FADH2 (R07892, EC 1.3.3.6). Catalysed by acyl-CoA oxidase: ACOX1, ACOX3.
- 3-Oxo-OPC6-CoA <=> OPC4-CoA. OPC4-CoA + Acetyl-CoA <=> CoA + 3-Oxo-OPC6-CoA (R07895, EC 2.3.1.16). Catalysed by acetyl-CoA acyltransferase 1: ACAA1.
- OPC4-CoA <=> trans-2-Enoyl-OPC4-CoA. OPC4-CoA + FAD <=> trans-2-Enoyl-OPC4-CoA + FADH2 (R07896, EC 1.3.3.6). Catalysed by acyl-CoA oxidase: ACOX1, ACOX3.
- 3-Oxo-OPC4-CoA <=> (+)-7-Isojasmonic acid CoA. (+)-7-Isojasmonic acid CoA + Acetyl-CoA <=> CoA + 3-Oxo-OPC4-CoA (R07899, EC 2.3.1.16). Catalysed by acetyl-CoA acyltransferase 1: ACAA1.
- Citrate <=> Acetyl-CoA. ATP + Citrate + CoA <=> ADP + Orthophosphate + Acetyl-CoA + Oxaloacetate (R00352, EC 2.3.3.8). Catalysed by ATP citrate (pro-S)-lyase: ACLY (104152423).
- (2S)-Ethylmalonyl-CoA <=> (2R)-Ethylmalonyl-CoA (R09979, EC 5.1.99.1). Catalysed by methylmalonyl-CoA/ethylmalonyl-CoA epimerase: MCEE.
- 2-Oxoglutarate <=> L-Glutamate. L-Glutamate + NADP+ + H2O <=> 2-Oxoglutarate + Ammonia + NADPH + H+ (R00248, EC 1.4.1.3). Catalysed by glutamate dehydrogenase (NAD(P)+): GLUD1 (104151127).
- D-Erythrose 4-phosphate + Glycerone phosphate <=> Sedoheptulose 1,7-bisphosphate. Sedoheptulose 1,7-bisphosphate <=> Glycerone phosphate + D-Erythrose 4-phosphate (R01829, EC 4.1.2.13). Catalysed by fructose-bisphosphate aldolase, class I: ALDOB.
- 3-Methyl-2-oxobutanoic acid <=> L-Valine. L-Valine + 2-Oxoglutarate <=> 3-Methyl-2-oxobutanoic acid + L-Glutamate (R01214, EC 2.6.1.42). Catalysed by branched-chain amino acid aminotransferase: BCAT1.
- (S)-3-Methyl-2-oxopentanoic acid <=> L-Isoleucine. L-Isoleucine + 2-Oxoglutarate <=> (S)-3-Methyl-2-oxopentanoic acid + L-Glutamate (R02199, EC 2.6.1.42). Catalysed by branched-chain amino acid aminotransferase: BCAT1.
- D-Glycerate <=> 2-Phospho-D-glycerate. D-Glycerate + ATP <=> 2-Phospho-D-glycerate + ADP (R08572, EC 2.7.1.165). Catalysed by glycerate 2-kinase: GLYCTK (104139419).
- L-Glutamate <=> L-Glutamyl-tRNA(Glu). tRNA(Glu) + L-Glutamate + ATP <=> L-Glutamyl-tRNA(Glu) + Diphosphate + AMP (R05578, EC 6.1.1.17). Catalysed by glutamyl-tRNA synthetase: EARS2 (104138942); bifunctional glutamyl/prolyl-tRNA synthetase: EPRS (104140311).
- Malonyl-[acp] methyl ester <=> 3-Ketoglutaryl-[acp] methyl ester. Malonyl-[acp] methyl ester + Malonyl-[acyl-carrier protein] <=> 3-Ketoglutaryl-[acp] methyl ester + CO2 + Acyl-carrier protein (R10115, EC 2.3.1.179). Catalysed by 3-oxoacyl-[acyl-carrier-protein] synthase II: OXSM.
